Exchange and demand reactions in Cutibacterium granulosum DSM 20700
Subsystem of EMBL GEMs Cutibacterium granulosum DSM 20700, a genome-scale metabolic model of Cutibacterium granulosum DSM 20700. It holds 122 reactions.

Boundary reactions, extracellular space, both ways: (S)-Propane-1,2-diol; D-Glucose; H2O; 2-Dehydro-D-gluconate; H+; L-Leucine; 3'-AMP; 3'-cmp; 3'-GMP; 3-Methylbutanoic acid; 3'-UMP; L-Alanine; Chloride; L-Arabinose; 4-Aminobutanoate; Acetoacetate; Acetaldehyde; N-Acetyl-D-glucosamine; Acetate; Phosphate; Ammonium; L-Malate; D-Alanyl-D-alanine; L-Asparagine; D-Alanine; L-Glutamine; Glycine; L-Serine; L-Threonine; L-Arginine; Allantoin; Cys-Gly; Maltose; Amylose (n=300 repeat units, alpha-1,4-glc); N-Acetyl-D-glucosamine(anhydrous)N-Acetylmuramic acid; Fe3+; L-Lysine; L-Aspartate; L-Phenylalanine; Potassium; L-Proline; Beta-Alanine; Methanol; Butyrate (n-C4:0); Benzoate; Calcium; Chorismate; Citrate; Magnesium; Mn2+; Co2+; Zinc; Succinate; Formate; Cold adapted KDO(2)-lipid (A); CO2; Cytosine; Cu2+; O2; D-Lactate; Dimethyl sulfide; Dimethyl sulfoxide; Deoxyribose; D-Serine; Tetradecanoate (n-C14:0); Ethanolamine; Ethanol; H2; Fe2+; Folate; D-Fructose; Fumarate; D-Galactose; Galactitol; D-Glucosamine; Reduced glutathione; D-Glucuronate; Glycerol 3-phosphate; D-Glyceraldehyde; Glycine betaine; Glycolate; Glycogen (n=1500 repeat units) (glc alpha 1,4/6 glc); Glycerol; Oxidized glutathione; Hydrogen peroxide; Guanine; Hydrogen sulfide; L-Histidine; Hypoxanthine; L-Isoleucine; Myo-Inositol; L-Lactate; Two linked disacharide pentapeptide murein units (uncrosslinked, middle of chain); Two disacharide linked murein units, pentapeptide crosslinked tetrapeptide (A2pm->D-ala) (middle of chain); Two disacharide linked murein units, pentapeptide corsslinked tripeptide (A2pm->A2pm) (middle of chain); Three linked disacharide pentapeptide murein units (uncrosslinked, middle of chain); Three disacharide linked murein units (pentapeptide crosslinked tetrapeptide (A2pm->D-ala) tetrapeptide corsslinked tetrapeptide (A2pm->D-ala)) (middle of chain); L-Methionine; Undecaprenyl-diphospho-N-acetylmuramoyl-(N-acetylglucosamine)-L-ala-D-glu-meso-2,6-diaminopimeloyl-D-ala-D-ala; Undecaprenyl diphosphate; NMN; Nitrite; Nitrate; Phthiocerol dimycocerosate A (Mtb); Propionate (n-C3:0); Pyruvate; Sulfate; L-Tryptophan; L-Tyrosine; L-Valine; Urea; Sulfur; Thiamin; Thymine; Toluene; Tetradecenoate (n-C14:1); Uracil.
Boundary reactions, cytosol, leaves the system: 5'-deoxyribose; Heme O; 4-hydroxy-5-methyl-3(2H)-furanone; Lipoate (protein bound); Siroheme.